Pantothenate and CoA biosynthesis - Enterobacter sp. HK169
KEGG pathway enhk00770
Organism: Enterobacter sp. HK169 (Prokaryotes > Bacteria > Enterobacteria > Enterobacter)
Genes are placed on KEGG's reference pathway by orthology. The organism may not use every step.
Only part of this genome's gene assignments is listed here.
Class: Metabolism > Metabolism of cofactors and vitamins

Pantothenate biosynthesis, valine/L-aspartate => pantothenate (module M00119, partly present):
Step 1: L-Valine <=> 3-Methyl-2-oxobutanoic acid. L-Valine + 2-Oxoglutarate <=> 3-Methyl-2-oxobutanoic acid + L-Glutamate (R01214, EC 2.6.1.42). Catalysed by branched-chain amino acid aminotransferase: ilvE (EnteroDNA1_02627).
Step 2: 3-Methyl-2-oxobutanoic acid => 2-Dehydropantoate. 5,10-Methylenetetrahydrofolate + 3-Methyl-2-oxobutanoic acid + H2O <=> Tetrahydrofolate + 2-Dehydropantoate (R01226, EC 2.1.2.11). Catalysed by 3-methyl-2-oxobutanoate hydroxymethyltransferase: panB (EnteroDNA1_03536).
Step 3: 2-Dehydropantoate <=> (R)-Pantoate. Reaction R02472.
Step 4: New starting compound: L-Aspartate => beta-Alanine. L-Aspartate <=> beta-Alanine + CO2 (R00489, EC 4.1.1.11). Catalysed by aspartate 1-decarboxylase: panD (EnteroDNA1_03534).
Step 5: (R)-Pantoate + beta-Alanine => Pantothenate. ATP + (R)-Pantoate + beta-Alanine <=> AMP + Diphosphate + Pantothenate (R02473, EC 6.3.2.1). Catalysed by pantoate--beta-alanine ligase: panC (EnteroDNA1_03535).

Further reactions:
* Pantetheine 4'-phosphate <=> Dephospho-CoA. ATP + Pantetheine 4'-phosphate <=> Diphosphate + Dephospho-CoA (R03035, EC 2.7.7.3). Catalysed by pantetheine-phosphate adenylyltransferase: coaD (EnteroDNA1_02885).
* Pantothenate => D-4'-Phosphopantothenate. ATP + Pantothenate <=> ADP + D-4'-Phosphopantothenate (R03018, EC 2.7.1.33). Catalysed by type I pantothenate kinase: coaA (EnteroDNA1_02970).
* Pantetheine 4'-phosphate <=> Dephospho-CoA. Dephospho-CoA + H2O <=> Pantetheine 4'-phosphate + AMP (R03036, EC 3.6.1.9). Catalysed by nucleoside triphosphate diphosphatase: mazG (EnteroDNA1_01919).
* CoA + Apo-[acyl-carrier protein] => Acyl-carrier protein + Adenosine 3',5'-bisphosphate. CoA + Apo-[acyl-carrier protein] <=> Adenosine 3',5'-bisphosphate + Acyl-carrier protein (R01625, EC 2.7.8.7). Catalysed by holo-[acyl-carrier protein] synthase: acpS (EnteroDNA1_01687).
* Acyl-carrier protein => Pantetheine 4'-phosphate + Apo-[acyl-carrier protein]. Acyl-carrier protein + H2O <=> Pantetheine 4'-phosphate + Apo-[acyl-carrier protein] (R01623, EC 3.1.4.14). Catalysed by acyl carrier protein phosphodiesterase: acpH (EnteroDNA1_03705).
* Pyruvate => (S)-2-Acetolactate. (S)-2-Acetolactate + CO2 <=> 2 Pyruvate (R00226, EC 2.2.1.6). Catalysed by acetolactate synthase I/III small subunit: ilvH (EnteroDNA1_03481); acetolactate synthase II small subunit: ilvM (EnteroDNA1_02628).
* (S)-2-Acetolactate => (R)-2,3-Dihydroxy-3-methylbutanoate. (R)-2,3-Dihydroxy-3-methylbutanoate + NADP+ <=> (S)-2-Acetolactate + NADPH + H+ (R04439, EC 1.1.1.86). Catalysed by ketol-acid reductoisomerase: ilvC (EnteroDNA1_02623).
* (R)-2,3-Dihydroxy-3-methylbutanoate => 3-Methyl-2-oxobutanoic acid. (R)-2,3-Dihydroxy-3-methylbutanoate <=> 3-Methyl-2-oxobutanoic acid + H2O (R04441, EC 4.2.1.9). Catalysed by dihydroxy-acid dehydratase: ilvD (EnteroDNA1_02626).
* Pantetheine => Pantetheine 4'-phosphate. ATP + Pantetheine <=> ADP + Pantetheine 4'-phosphate (R02971, EC 2.7.1.33). Catalysed by type I pantothenate kinase: coaA.
* N-((R)-Pantothenoyl)-L-cysteine => (R)-4'-Phosphopantothenoyl-L-cysteine. ATP + N-((R)-Pantothenoyl)-L-cysteine <=> ADP + (R)-4'-Phosphopantothenoyl-L-cysteine (R04391, EC 2.7.1.33). Catalysed by type I pantothenate kinase: coaA.

Modules complete in this genome:
* Valine/isoleucine biosynthesis, pyruvate => valine / 2-oxobutanoate => isoleucine (M00019)
* Coenzyme A biosynthesis, pantothenate => CoA (M00120)
